Glycine, serine, alanine, and threonine metabolism in Escherichia coli EC4437
Subsystem of AGORA2 Escherichia coli EC4437, a genome-scale metabolic model of Escherichia coli EC4437, version 2.01. It holds 21 reactions and 32 genes.

reaction | equation | compartment | EC | gene rule | PMID
ASPKi: aspartate kinase, irreversible | L-aspartate + ATP => 4-Phospho-L-aspartate + ADP | cytosol | - | 1005533.3.214.peg or 1005533.3.4980.peg or 1005533.3.5062.peg | -
ASAD: aspartate-semialdehyde dehydrogenase | L-Aspartate 4-semialdehyde + NADP+ + phosphate <=> 4-Phospho-L-aspartate + H+ + NADPH | cytosol | 1.2.1.11 | 1005533.3.4354_2.peg | -
CHOLD: choline dehydrogenase | Choline + NAD+ => betaine aldehyde + H+ + NADH | cytosol | 1.1.1.-, 1.1.1.1 | ECEC4437_RS22670 or (ECEC4437_RS00200 or ECEC4437_RS16640 or ECEC4437_RS03815 or ECEC4437_RS22580 or ECEC4437_RS15330) | -
BETALDHx: betaine-aldehyde dehydrogenase | betaine aldehyde + H2O + NAD+ => glycine betaine + 2 H+ + NADH | cytosol | 1.2.1.8 | ECEC4437_RS22665 | -
BETALDHy: betaine-aldehyde dehydrogenase | betaine aldehyde + H2O + NADP+ => glycine betaine + 2 H+ + NADPH | cytosol | 1.2.1.8 | ECEC4437_RS22665 | -
HSDx: homoserine dehydrogenase (NADH) | L-homoserine + NAD+ <=> L-Aspartate 4-semialdehyde + H+ + NADH | cytosol | 1.1.1.3 | 1005533.3.214_1.peg or 1005533.3.4980_1.peg | -
HSDy: homoserine dehydrogenase (NADPH) | L-homoserine + NADP+ <=> L-Aspartate 4-semialdehyde + H+ + NADPH | cytosol | 1.1.1.3 | 1005533.3.214.peg or 1005533.3.4980.peg | -
HSK: homoserine kinase | ATP + L-homoserine => ADP + H+ + O-phosphonato-L-homoserine(2-) | cytosol | 2.7.1.39 | 1005533.3.215_6.peg | -
THRS: Threonine Synthase | H2O + O-phosphonato-L-homoserine(2-) => phosphate + L-threonine | cytosol | 4.2.3.1 | 1005533.3.216.peg | -
THRAi: Threonine aldolase | L-threonine => Acetaldehyde + Glycine | cytosol | - | 1005533.3.1183.peg | -
GCCa: glycine-cleavage complex | Glycine + H+ + Lipoylprotein => S-Aminomethyldihydrolipoylprotein + CO2 | cytosol | 1.4.4.2 | ECEC4437_RS07270 | -
GCCb: glycine cleavage complex | S-Aminomethyldihydrolipoylprotein + 5,6,7,8-Tetrahydrofolate => Dihydrolipolprotein + 5,10-Methylenetetrahydrofolate + Ammonium | cytosol | 2.1.2.10 | (ECEC4437_RS07265 and ECEC4437_RS07260) or (ECEC4437_RS09190 or WP_001028610.1) | -
GCCc: glycine-cleavage complex | Dihydrolipolprotein + NAD+ => H+ + Lipoylprotein + NADH | cytosol | 1.8.1.4 | ECEC4437_RS23780 or (ECEC4437_RS07265 and ECEC4437_RS07270) or (ECEC4437_RS07265 and unknown genes | -
GHMT2r: Glycine Hydroxymethyltransferase, Reversible | L-serine + 5,6,7,8-Tetrahydrofolate <=> Glycine + H2O + 5,10-Methylenetetrahydrofolate | cytosol | 2.1.2.1 | 1005533.3.3459.peg | -
GLYAT: glycine C-acetyltransferase | Acetyl-CoA + Glycine <=> L-2-amino-3-oxobutanoic acid + CoA | cytosol | 2.3.1.29 | 1005533.3.4592_4.peg | -
THRD: L-threonine dehydrogenase | NAD+ + L-threonine => L-2-amino-3-oxobutanoic acid + H+ + NADH | cytosol | 1.1.1.103 | 1005533.3.4591.peg | -
THRD_L: L-Threonine Deaminase | L-threonine => 2-Oxobutanoate + Ammonium | cytosol | 4.3.1.19 | 1005533.3.4060_2.peg or 1005533.3.4805_3.peg | -
OCSERAL: O-carbamoyl-L-serine ammonia-lyase (decarboxylating; pyruvate-forming) | H2O + H+ + O-Carbamoyl-L-serine <=> CO2 + 2 Ammonium + Pyruvate | cytosol | - | WP_000626399.1 | -
PSERT: Phosphoserine Transaminase | 3-phosphonatooxypyruvate(3-) + L-glutamate => 2-Oxoglutarate + O-Phospho-L-serine | cytosol | 2.6.1.52 | 1005533.3.1220_2.peg | -
PSP_L: Phosphoserine Phosphatase (L-Serine) | H2O + O-Phospho-L-serine => phosphate + L-serine | cytosol | 3.1.3.3 | 1005533.3.197_4.peg | -
SERD_D: d_Serine deaminase | D-serine => Ammonium + Pyruvate | cytosol | 4.3.1.18 | WP_000426437.1 or ECEC4437_RS09785 | -